AGORA2 Streptococcus pneumoniae EU NP01: Purine catabolism
Organism: Streptococcus pneumoniae EU NP01
7 reactions and 6 genes.

1. 5aizc decarboxylase, EC 4.1.1.21
   5-amino-1-(5-phospho-D-ribosyl)imidazole-4-carboxylate + proton -> 5-amino-1-(5-phospho-D-ribosyl)imidazole + Carbon dioxide  (cytosol)
   Genes: (SPAR136_RS03930 and SPAR136_RS03935) or SPAR136_RS03935 or SPAR136_RS03930
   MetaNetX MNXR81638

2. Purine-Nucleoside Phosphorylase (Deoxyadenosine), EC 2.4.2.1
   2-deoxyadenosine + hydrogenphosphate <-> 2-Deoxy-D-ribose 1-phosphate + Adenine  (cytosol)
   Genes: SPAR136_RS07550 or SPAR136_RS07535
   Rhea 27745; KEGG R02557; MetaNetX MNXR103344

3. Purine-Nucleoside Phosphorylase (Deoxyguanosine), EC 2.4.2.1, 2.4.2.4
   Deoxyguanosine + hydrogenphosphate <-> 2-Deoxy-D-ribose 1-phosphate + Guanine  (cytosol)
   Genes: SPAR136_RS07535 or SPAR136_RS07550
   Rhea 27741; KEGG R01969; MetaNetX MNXR103346

4. Purine-Nucleoside Phosphorylase (Deoxyinosine), EC 2.4.2.1, 2.4.2.4
   Deoxyinosine + hydrogenphosphate <-> 2-Deoxy-D-ribose 1-phosphate + Hypoxanthine  (cytosol)
   Genes: SPAR136_RS07550 or SPAR136_RS07535
   Rhea 27753; KEGG R02748; MetaNetX MNXR103348

5. Purine-Nucleoside Phosphorylase (Inosine), EC 2.4.2.1, 2.4.2.15
   Inosine + hydrogenphosphate <-> Hypoxanthine + alpha-D-Ribose 1-phosphate  (cytosol)
   Genes: SPAR136_RS07550 or SPAR136_RS07535
   Rhea 27649; KEGG R01863; MetaNetX MNXR103347

6. Purine-Nucleoside Phosphorylase (Guanosine), EC 2.4.2.1, 2.4.2.15
   Guanosine + hydrogenphosphate <-> Guanine + alpha-D-Ribose 1-phosphate  (cytosol)
   Genes: SPAR136_RS07535 or SPAR136_RS07550
   Rhea 13236; KEGG R02147; MetaNetX MNXR103345

7. xanthine phosphoribosyltransferase, EC 2.4.2.22, 2.4.2.8
   5-Phospho-alpha-D-ribose 1-diphosphate + Xanthine -> Diphosphate + Xanthosine 5-phosphate  (cytosol)
   Genes: SPAR136_RS14970 or SPAR136_RS12545
   KEGG R02142; MetaNetX MNXR105243

Genes: SPAR136_RS03930, SPAR136_RS03935, SPAR136_RS07550, SPAR136_RS07535, SPAR136_RS14970, SPAR136_RS12545